One carbon pool by folate in Nostoc sp. (strain PCC 7120 / UTEX 2576)
Subsystem of Path2Models BMID000000140330, a genome-scale metabolic model of Nostoc sp. (strain PCC 7120 / UTEX 2576). It holds 16 reactions and 11 genes.
The model assigns no subsystems; reactions are grouped by the KEGG pathway of their KEGG reaction, so a group may be only a fragment of its pathway. Arrows are two-way because the pipeline did not curate directions.

1. 5,10-methylenetetrahydrofolate,NADPH:dUMP C-methyltransferase, EC 2.1.1.148
   H(+) + (6R)-5,10-methylenetetrahydrofolate + dUMP + NADPH ⇌ dTMP + NADP(+) + (6S)-5,6,7,8-tetrahydrofolate  (intracellular)
   Genes: alr0515

2. 5,10-methylenetetrahydrofolate:NADP+ oxidoreductase, EC 1.5.1.5
   (6R)-5,10-methylenetetrahydrofolate + NADP(+) ⇌ (6R)-5,10-methenyltetrahydrofolate + NADPH  (intracellular)
   Genes: alr0212

3. R04326, EC 2.1.2.2
   H2O + N(1)-(5-phospho-D-ribosyl)glycinamide(1-) + (6R)-5,10-methenyltetrahydrofolate ⇌ 2 H(+) + N(2)-formyl-N(1)-(5-phospho-D-ribosyl)glycinamide(2-) + (6S)-5,6,7,8-tetrahydrofolate  (intracellular)
   Genes: all0788 or alr1299

4. 10-Formyltetrahydrofolate:5'-phosphoribosylglycinamide formyltransferase, EC 2.1.2.2
   H(+) + N(2)-formyl-N(1)-(5-phospho-D-ribosyl)glycinamide(2-) + (6S)-5,6,7,8-tetrahydrofolate ⇌ 10-formyltetrahydrofolate(2-) + N(1)-(5-phospho-D-ribosyl)glycinamide(1-)  (intracellular)
   Genes: all0788 or alr1299 or all3093

5. 10-Formyltetrahydrofolate:5'-phosphoribosyl-5-amino-4-imidazolecarboxamide formyltransferase, EC 2.1.2.3
   10-formyltetrahydrofolate(2-) + 5-amino-1-(5-phospho-D-ribosyl)imidazole-4-carboxamide(2-) ⇌ 5-formamido-1-(5-phospho-D-ribosyl)imidazole-4-carboxamide(2-) + (6S)-5,6,7,8-tetrahydrofolate  (intracellular)
   Genes: all3093 or all0788 or alr1299

6. 5,10-Methylenetetrahydrofolate:glycine hydroxymethyltransferase, EC 2.1.2.1
   (6R)-5,10-methylenetetrahydrofolate + H2O + glycine ⇌ L-serine + (6S)-5,6,7,8-tetrahydrofolate  (intracellular)
   Genes: alr4806 or all4609

7. S-aminomethyldihydrolipoylprotein:(6S)-tetrahydrofolate aminomethyltransferase (ammonia-forming), EC 2.1.2.10
   NH4(+) + dihydrolipoylprotein + (6R)-5,10-methylenetetrahydrofolate ⇌ (6S)-5,6,7,8-tetrahydrofolate + S(8)-aminomethyldihydrolipoylprotein  (intracellular)
   Genes: all4609 or alr4806

8. 5-Methyltetrahydrofolate:L-homocysteine S-methyltransferase, EC 2.1.1.13, 2.1.1.14
   L-methionine zwitterion + (6S)-5,6,7,8-tetrahydrofolate ⇌ homocysteine zwitterion + 5-methyltetrahydrofolate(2-)  (intracellular)
   Genes: alr0308

9. 10-Formyltetrahydrofolate amidohydrolase, EC 3.5.1.10
   H2O + 10-formyltetrahydrofolate(2-) ⇌ H(+) + formate + (6S)-5,6,7,8-tetrahydrofolate  (intracellular)
   Genes: alr1623

10. Formate:tetrahydrofolate ligase (ADP-forming), EC 3.5.4.9, 6.3.4.3
   ATP + formate + (6S)-5,6,7,8-tetrahydrofolate ⇌ 10-formyltetrahydrofolate(2-) + ADP + phosphate  (intracellular)
   Genes: all0788 or all3093 or alr1299

11. 5,10-Methenyltetrahydrofolate 5-hydrolase (decyclizing), EC 3.5.4.9, 6.3.4.3
   H2O + (6R)-5,10-methenyltetrahydrofolate ⇌ H(+) + 10-formyltetrahydrofolate(2-)  (intracellular)
   Genes: alr0212

12. 10-Formyltetrahydrofolate:L-methionyl-tRNA N-formyltransferase, EC 2.1.2.9
   (6S)-5,6,7,8-tetrahydrofolate + N-formylmethionyl-tRNA(fMet) ⇌ 10-formyltetrahydrofolate(2-) + Met-tRNA(Met)  (intracellular)
   Genes: alr3460

13. 5,10-Methylenetetrahydrofolate:D-alanine 2-hydroxymethyltransferase, EC 2.1.2.7
   D-alanine zwitterion + (6R)-5,10-methylenetetrahydrofolate + H2O ⇌ 2-methylserine zwitterion + (6S)-5,6,7,8-tetrahydrofolate  (intracellular)
   Genes: all4609 or alr4806

14. 5-Formyltetrahydrofolate cyclo-ligase (ADP-forming), EC 6.3.3.2
   H(+) + ATP + 5-Formyltetrahydrofolate ⇌ H(+) + (6R)-5,10-methenyltetrahydrofolate + ADP + phosphate  (intracellular)
   Genes: all4825

15. S-Aminomethyldihydrolipoylprotein:(6S)-tetrahydrofolate aminomethyltransferase (ammonia-forming), EC 2.1.2.10
   H2O + (6R)-5,10-methenyltetrahydrofolate ⇌ H(+) + 5-Formyltetrahydrofolate  (intracellular)
   Genes: all4609

16. 5,10-methylenetetrahydrofolate:NAD+ oxidoreductase, EC 1.5.1.15, 1.5.1.5
   (6R)-5,10-methylenetetrahydrofolate + NAD(+) ⇌ NADH(2-) + (6R)-5,10-methenyltetrahydrofolate  (intracellular)
   Genes: alr0212